One subsystem of Model Exported from COBRA Toolbox (emilpaulitz/PCM), a genome-scale metabolic model of an organism or community that the file does not name: 3 reactions and 12 genes.

1. tetrahydrogeranylgeranyl-diphosphate:NADP+ oxidoreductase, EC 1.3.1.-
   NADPH + H+, proton + Dihydrogeranylgeranyl diphosphate → NADP+ + Tetrahydrogeranylgeranyl diphosphate  (chloroplast)
   Genes: lcl_CM022214.1_prot_KAF7005282.1_7382 or lcl_CM022215.1_prot_KAF7012333.1_7249 or lcl_CM022215.1_prot_KAF7012334.1_7248 or lcl_CM022216.1_prot_KAF7019643.1_7084 or lcl_CM022223.1_prot_KAF7058430.1_2161 or lcl_CM022226.1_prot_KAF7080297.1_3727 or lcl_CM022226.1_prot_KAF7080298.1_3728 or lcl_CM022226.1_prot_KAF7080299.1_3729 or lcl_CM022228.1_prot_KAF7090925.1_3574 or lcl_CM022229.1_prot_KAF7096888.1_4589 or lcl_CM022230.1_prot_KAF7102600.1_3440 or lcl_CM022231.1_prot_KAF7109797.1_4422
   Note: Imported from aragem model, gpr from Uniprot

2. phytyl-diphosphate:NADP+ oxidoreductase, EC 1.3.1.-
   NADPH + Tetrahydrogeranylgeranyl diphosphate → NADP+ + 2 H+, proton + [PR010401] Phytyl_diphosphate  (chloroplast)
   Genes: lcl_CM022214.1_prot_KAF7005282.1_7382 or lcl_CM022215.1_prot_KAF7012333.1_7249 or lcl_CM022215.1_prot_KAF7012334.1_7248 or lcl_CM022216.1_prot_KAF7019643.1_7084 or lcl_CM022223.1_prot_KAF7058430.1_2161 or lcl_CM022226.1_prot_KAF7080297.1_3727 or lcl_CM022226.1_prot_KAF7080298.1_3728 or lcl_CM022226.1_prot_KAF7080299.1_3729 or lcl_CM022228.1_prot_KAF7090925.1_3574 or lcl_CM022229.1_prot_KAF7096888.1_4589 or lcl_CM022230.1_prot_KAF7102600.1_3440 or lcl_CM022231.1_prot_KAF7109797.1_4422
   Note: Imported from aragem model, gpr from Uniprot

3. dihydrogeranylgeranyl-diphosphate:NADP+ oxidoreductase, EC 1.3.1.-
   NADPH + 4 H+, proton + Geranylgeranyl_diphosphate → NADP+ + Dihydrogeranylgeranyl diphosphate  (chloroplast)
   Genes: lcl_CM022214.1_prot_KAF7005282.1_7382 or lcl_CM022215.1_prot_KAF7012333.1_7249 or lcl_CM022215.1_prot_KAF7012334.1_7248 or lcl_CM022216.1_prot_KAF7019643.1_7084 or lcl_CM022223.1_prot_KAF7058430.1_2161 or lcl_CM022226.1_prot_KAF7080297.1_3727 or lcl_CM022226.1_prot_KAF7080298.1_3728 or lcl_CM022226.1_prot_KAF7080299.1_3729 or lcl_CM022228.1_prot_KAF7090925.1_3574 or lcl_CM022229.1_prot_KAF7096888.1_4589 or lcl_CM022230.1_prot_KAF7102600.1_3440 or lcl_CM022231.1_prot_KAF7109797.1_4422
   Note: Imported from aragem model, gpr from Uniprot

Subsystem: MetaCyc:phytyl diphosphate biosynthesis